One subsystem of AGORA2 Escherichia coli 201600 1, a genome-scale metabolic model of Escherichia coli 201600 1, version 2.01: 4 reactions and 2 genes.

1. Coniferyl aldehyde:NADP oxidoreductase
   Coniferaldehyde + H2O + NADP+ ⇌ Ferulate + 2 H+ + NADPH  (cytosol)
   Genes: EC2016001_RS09085 or WP_001295619.1

2. Coniferyl aldehyde:NAD oxidoreductase
   Coniferaldehyde + H2O + NAD+ ⇌ Ferulate + 2 H+ + NADH  (cytosol)
   Genes: EC2016001_RS09085 or WP_001295619.1

3. sinapoyl aldehyde:NADP oxidoreductase
   H2O + NADP+ + Sinapaldehyde ⇌ 2 H+ + NADPH + Sinapate  (cytosol)
   Genes: EC2016001_RS09085 or WP_001295619.1

4. sinapoyl aldehyde:NAD oxidoreductase
   H2O + NAD+ + Sinapaldehyde ⇌ 2 H+ + NADH + Sinapate  (cytosol)
   Genes: WP_001295619.1 or EC2016001_RS09085

Genes: EC2016001_RS09085, WP_001295619.1

Subsystem: Phenylpropanoid biosynthesis